AGORA2 Enterococcus faecium 9730357 1: NAD metabolism
Organism: Enterococcus faecium 9730357 1
10 reactions and 8 genes.

1. NAD Kinase, EC 2.7.1.23
   ATP + Nicotinamide adenine dinucleotide -> ADP + proton + Nicotinamide adenine dinucleotide phosphate  (cytosol)
   Genes: SGA_RS09040

2. NAD kinase (dTTP), EC 2.7.1.23
   dTTP + Nicotinamide adenine dinucleotide -> dTDP + proton + Nicotinamide adenine dinucleotide phosphate  (cytosol)
   Genes: SGA_RS09040

3. NADH peroxidase
   Hydrogen peroxide + proton + Nicotinamide adenine dinucleotide - reduced -> 2 Water + Nicotinamide adenine dinucleotide  (cytosol)
   Genes: SGA_RS05690

4. Purine-Nucleoside Phosphorylase, EC 2.4.2.-, 2.4.2.1
   hydrogenphosphate + N-Ribosylnicotinamide <-> proton + Nicotinamide + alpha-D-Ribose 1-phosphate  (cytosol)
   Genes: SGA_RS04305 or SGA_RS04310

5. nicotinamidase, EC 3.5.1.19
   Water + Nicotinamide -> Nicotinate + Ammonium  (cytosol)
   Genes: SGA_RS06425

6. NAPRTase, EC 2.4.2.11
   proton + Nicotinate + 5-Phospho-alpha-D-ribose 1-diphosphate -> Nicotinate D-ribonucleotide + Diphosphate  (cytosol)
   Genes: SGA_RS09425

7. Nicotinate-Nucleotide Adenylyltransferase, EC 2.7.7.1, 2.7.7.18
   ATP + proton + Nicotinate D-ribonucleotide -> Deamino-NAD+ + Diphosphate  (cytosol)
   Genes: 1157430.3.1324_4.peg

8. NAD synthase (nh3), EC 6.3.1.5, 6.3.5.1
   ATP + Deamino-NAD+ + Ammonium -> AMP + proton + Nicotinamide adenine dinucleotide + Diphosphate  (cytosol)
   Genes: 1157430.3.1563.peg

9. Nicotinate-nucleotide dimethylbenzimidazole phosphoribosyltransferase, EC 2.4.2.21
   5,6-Dimethylbenzimidazole + Nicotinate D-ribonucleotide -> N1-(5-Phospho-alpha-D-ribosyl)-5,6-dimethylbenzimidazole + proton + Nicotinate  (cytosol)

10. nucleotide phosphatase, EC 2.4.2.1
   proton + Nicotinate + alpha-D-Ribose 1-phosphate <-> Nicotinate D-ribonucleoside + hydrogenphosphate  (cytosol)
   Genes: SGA_RS04305 or SGA_RS04310